Tryptophan metabolism in Cupriavidus necator H16
Subsystem of RehMBEL1391 (m-jahn/genome-scale-models), a genome-scale metabolic model of Cupriavidus necator H16. It holds 27 reactions and 40 genes.

1. KNTAPB
   Kynurenate + H2O ⇌ 4-(2-Aminophenyl)-2,4-dioxobutanoate  (cytosol)

2. kynurenine-oxoglutarate transaminase (KNAKGT), EC 2.6.1.7
   4-(2-Aminophenyl)-2,4-dioxobutanoate + L-Glutamate → 2-Oxoglutarate + L-Kynurenine  (cytosol)

3. kynureninase (KYNRN2), EC 3.7.1.3
   H2O + L-Kynurenine → H+ + L-Alanine + Anthranilate  (cytosol)
   Genes: H16_A2815

4. tryptophan 2,3-dioxygenase (TRPD), EC 1.13.11.11
   L-Tryptophan + Oxygen → L-Formylkynurenine  (cytosol)
   Genes: H16_A2816 or H16_B1418

5. kynureninase (KYNRN1), EC 3.7.1.3
   L-Formylkynurenine + H2O → L-Alanine + Formylanthranilate + H+  (cytosol)
   Genes: H16_A2815

6. arylformamidase (ACFM3), EC 3.5.1.9
   H2O + Formylanthranilate → H+ + Formate + Anthranilate  (cytosol)
   Genes: H16_A3005 or H16_B1997

7. arylformamidase (ACFM4), EC 3.5.1.9
   L-Formylkynurenine + H2O → Formate + H+ + L-Kynurenine  (cytosol)
   Genes: H16_A3005 or H16_B1997

8. amidase (AMDS2), EC 3.5.1.4
   Indole-3-acetamide + H2O → Ammonium + Indole-3-acetate  (cytosol)
   Genes: H16_B2459 or H16_B1874 or H16_A1469

9. flavin-binding monooxygenase (FBMO5), EC 1.14.13.-
   Nicotinamide adenine dinucleotide phosphate -reduced + Oxygen + H+ + Indolelactate → H2O + 6-Hydroxyindolelactate + Nicotinamide adenine dinucleotide phosphate  (cytosol)
   Genes: H16_B2135 or H16_B0495 or H16_A1145 or H16_B1480

10. kynureninase (KYNRN3), EC 3.7.1.3
   H2O + 3-Hydroxy-L-kynurenine → H+ + L-Alanine + 3-Hydroxyanthranilate  (cytosol)
   Genes: H16_A2815

11. catalase (CATL), EC 1.11.1.6
   2 Oxygen + 2 3-Hydroxyanthranilate → H2 + Cinnavalininate + 2 H2O2  (cytosol)
   Genes: H16_B1428 or H16_A2777 or H16_A3109

12. monoamine oxidase (MNAO10), EC 1.4.3.4
   Oxygen + 5-Hydroxykynurenamine → Ammonium + 4,6-Dihydroxyquinoline + H2O2  (cytosol)
   Genes: H16_A0831

13. monoamine oxidase (MNAO11), EC 1.4.3.4
   Oxygen + 3-(2-Aminoethyl)-1H-indol-5-ol + H2O → Ammonium + 5-Hydroxyindoleacetaldehyde + H2O2  (cytosol)
   Genes: H16_A0831

14. aldehyde dehydrogenase (NAD+) (ALHD9), EC 1.2.1.3
   H2O + Nicotinamide adenine dinucleotide + 5-Hydroxyindoleacetaldehyde → 5-Hydroxyindoleacetate + 2 H+ + Nicotinamide adenine dinucleotide -reduced  (cytosol)
   Genes: H16_B0833 or H16_B1735 or H16_B2444 or H16_A0745 or H16_A1114 or H16_B1534 or H16_B0212 or H16_B1835 or H16_A0232 or H16_B0421 or H16_B0737 or H16_B1751 or H16_A1495 or H16_B1960

15. monoamine oxidase (MNAO12), EC 1.4.3.4
   Oxygen + H2O + Tryptamine → Indole-3-acetaldehyde + H2O2 + Ammonium  (cytosol)
   Genes: H16_A0831

16. aldehyde dehydrogenase (NAD+) (ALHD8), EC 1.2.1.3
   H2O + Indole-3-acetaldehyde + Nicotinamide adenine dinucleotide → Indole-3-acetate + Nicotinamide adenine dinucleotide -reduced + 2 H+  (cytosol)
   Genes: H16_B0833 or H16_B1735 or H16_B2444 or H16_A0745 or H16_A1114 or H16_B1534 or H16_B0212 or H16_B1835 or H16_A0232 or H16_B0421 or H16_B0737 or H16_B1751 or H16_A1495 or H16_B1960

17. Tryptophanase (L-tryptophan) (TRPPA), EC 4.1.99.1
   H2O + L-Tryptophan ⇌ Indole 2,3-Benzopyrrole + Pyruvate + Ammonium  (cytosol)

18. nitrilase (NITL1), EC 3.5.5.1
   3-Indoleacetonitrile + 2 H2O → Ammonium + Indole-3-acetate  (cytosol)
   Genes: H16_A1125

19. aminocarboxymucon ate-semialdehyde decarboxylase (ACMSD), EC 4.1.1.45
   2 H+ + 2-Amino-3-carboxymuconate semialdehyde → 2-Aminomuconate semialdehyde + CO2  (cytosol)
   Genes: H16_B0330

20. 2-hydroxymuconic semialdehyde dehydrogenase (HMSALD1), EC 1.2.1.32
   Nicotinamide adenine dinucleotide + 2-Aminomuconate semialdehyde + H2O → 2 H+ + Nicotinamide adenine dinucleotide -reduced + 2-Aminomuconate  (cytosol)
   Genes: H16_B0547

21. phenylacrylic acid decarboxylase (PAAD6), EC 4.1.1.-
   H+ + 3-Hydroxy-L-kynurenine → CO2 + 3-Hydroxykynurenamine  (cytosol)
   Genes: H16_B2447

22. monoamine oxidase (MNAO14), EC 1.4.3.4
   Oxygen + 3-Hydroxykynurenamine → Ammonium + 4,8-Dihydroxyquinoline + H2O2  (cytosol)
   Genes: H16_A0831

23. beta-ketoacyl-ACP reductase (BKAR2), EC 1.3.1.-
   H+ + 5-(3'-Carboxy-3'-oxopropenyl)-4,6-dihydroxypicolinate + Nicotinamide adenine dinucleotide phosphate -reduced → 5-(3'-Carboxy-3'-oxopropyl)-4,6-dihydroxypicolinate + Nicotinamide adenine dinucleotide phosphate  (cytosol)
   Genes: H16_B0734 or H16_B0731

24. L-amino-acid oxidase (LAAO6), EC 1.4.3.2
   H2O + Oxygen + L-Tryptophan → Indolepyruvate + H2O2 + Ammonium  (cytosol)
   Genes: H16_A0856 or H16_A0845

25. indolepyruvate decarboxylase (IDPD), EC 4.1.1.74
   H+ + Indolepyruvate → CO2 + Indole-3-acetaldehyde  (cytosol)
   Genes: H16_B1399

26. arylformamidase (ACFM2), EC 3.5.1.9
   H2O + 5-Hydroxy-N-formylkynurenine → H+ + 5-Hydroxykynurenine + Formate  (cytosol)
   Genes: H16_A3005 or H16_B1997

27. 2-oxoglutarate dehydrogenase E1 component (OGDH3), EC 1.2.4.2
   Coenzyme A + Nicotinamide adenine dinucleotide + 2-Oxoadipate → CO2 + Nicotinamide adenine dinucleotide -reduced + Glutaryl-CoA  (cytosol)
   Genes: H16_A2325

Genes: H16_A2816, H16_B1418, H16_B2459, H16_B1874, H16_A1469, H16_B2135, H16_B0495, H16_A1145, H16_B1480, H16_A2815, H16_A0831, H16_A1125, H16_B0330, H16_B2447, H16_B1399, H16_B0734, H16_B0731, H16_A0856, H16_A0845, H16_B1428, H16_A2777, H16_A3109, H16_A3005, H16_B1997, H16_A2325, H16_B0833, H16_B1735, H16_B2444, H16_A0745, H16_A1114, H16_B1534, H16_B0212, H16_B1835, H16_A0232, H16_B0421, H16_B0737, H16_B1751, H16_A1495, H16_B1960, H16_B0547